AGORA2 Clostridium sp 7 3 54FAA: CoA synthesis
Organism: Clostridium sp 7 3 54FAA
8 reactions and 7 genes.

1. acyl-carrier protein synthase, EC 2.7.8.7
   apoprotein + CoA → acyl carrier protein + H+ + adenosine 3,5-bismonophosphate(4-)  (cytosol)
   Genes: HMPREF1020_RS05840

2. 3-methyl-2-oxobutanoate hydroxymethyltransferase, EC 2.1.2.11
   3-methyl-2-oxobutanoate + H2O + 5,10-Methylenetetrahydrofolate → 2-Dehydropantoate + 5,6,7,8-Tetrahydrofolate  (cytosol)
   Genes: HMPREF1020_RS12825

3. 2 dehydropantoate 2 reductase, EC 1.1.1.169
   2-Dehydropantoate + H+ + NADPH ⇌ NADP+ + (R)-Pantoate  (cytosol)
   Genes: HMPREF1020_RS24750

4. Pantothenate Kinase, EC 2.7.1.33
   ATP + (R)-Pantothenate → D-4-Phosphopantothenate + ADP + H+  (cytosol)
   Genes: HMPREF1020_RS06305 or HMPREF1020_RS09990

5. Phosphopantothenate-Cysteine Ligase, EC 6.3.2.-, 6.3.2.5
   D-4-Phosphopantothenate + ATP + L-cysteine → N-((R)-4-Phosphopantothenoyl)-L-cysteine + AMP + H+ + Diphosphate  (cytosol)

6. Phosphopantothenoylcysteine Decarboxylase, EC 4.1.1.36
   N-((R)-4-Phosphopantothenoyl)-L-cysteine + H+ → CO2 + Pantetheine 4-phosphate  (cytosol)

7. Phosphopantetheine Adenylyltransferase (Ec 2.7.7.3)
   ATP + H+ + Pantetheine 4-phosphate → Dephospho-CoA + Diphosphate  (cytosol)
   Genes: HMPREF1020_RS17700

8. Dephospho Coenzyme A Kinase, EC 2.7.1.24
   ATP + Dephospho-CoA → ADP + CoA + H+  (cytosol)
   Genes: HMPREF1020_RS17250